One subsystem of Path2Models BMID000000140606, a genome-scale metabolic model of Actinobacillus pleuropneumoniae serotype 7 (strain AP76): 5 reactions and 13 genes.
The model assigns no subsystems; reactions are grouped by the KEGG pathway of their KEGG reaction, so a group may be only a fragment of its pathway. Arrows are two-way because the pipeline did not curate directions.

1. R03898, EC 4.2.1.35
   H2O + citraconate(2-) <=> D-erythro-3-methylmalate(2-)  (intracellular)
   Genes: APP7_0140 or APP7_0141

2. (2R,3S)-3-methylmalate:NAD+ oxidoreductase, EC 1.1.1.85, 1.1.1.n5
   NADH(2-) + CO(2) + 2-oxobutanoate <=> D-erythro-3-methylmalate(2-) + NAD(+)  (intracellular)
   Genes: APP7_0507

3. (R)-2-Methylmalate hydro-lyase, EC 4.2.1.35
   H2O + citraconate(2-) <=> D-citramalate(2-)  (intracellular)
   Genes: APP7_0140 or APP7_0141

4. pyruvate:pyruvate acetaldehydetransferase (decarboxylating), EC 2.2.1.6, 4.1.3.18
   H(+) + 2 pyruvate <=> CO(2) + 2-acetyllactate  (intracellular)
   Genes: APP7_0097 or APP7_0098 or APP7_0770 or APP7_0771 or MetaCyc_GJI0_102_MONOMER or MetaCyc_GJI0_103_MONOMER or MetaCyc_GJI0_784_MONOMER or MetaCyc_GJI0_785_MONOMER

5. Itaconate:CoA ligase (ADP-forming), EC 6.2.1.5
   CoA + itaconate(2-) + ATP <=> itaconyl-CoA(5-) + ADP + phosphate  (intracellular)
   Genes: APP7_0528 or APP7_0529

Genes: APP7_0140, APP7_0141, APP7_0507, APP7_0097, APP7_0098, APP7_0770, APP7_0771, MetaCyc_GJI0_102_MONOMER, MetaCyc_GJI0_103_MONOMER, MetaCyc_GJI0_784_MONOMER, MetaCyc_GJI0_785_MONOMER, APP7_0528, APP7_0529

Subsystem: C5-Branched dibasic acid metabolism